One subsystem of Gut microbiome atlas model msp_0585, a genome-scale metabolic model of Methanobrevibacter smithii 1 (metagenomic species pangenome msp_0585): 3 reactions.
The model file names no subsystems; reactions are grouped by the subsystem or pathway that their identifiers have in BiGG, VMH, KEGG or MetaCyc, so a group may be only a fragment of its pathway.

1. L-Phenylalanine:2-oxoglutarate aminotransferase, EC 2.6.1.1, 2.6.1.1, 2.6.1.9, 2.6.1.5, 2.6.1.57, 2.6.1.58, 2.6.1.9
   2-Oxoglutarate + L-Phenylalanine <=> L-Glutamate + Phenylpyruvate  (cytosol)

2. Phenylacetate:CoA ligase, EC 6.2.1.30
   ATP + CoA + PACT => PPi + AMP + Phenylacetyl-CoA  (cytosol)

3. (S)-3-hydroxyacyl-CoA:NAD+ oxidoreductase, EC 1.1.1.35
   NADH + H+ + 3-Oxoadipyl-CoA => NAD + (3S)-3-Hydroxyadipyl-CoA  (cytosol)

Subsystem: Phenylalanine metabolism